# Sulfur cycle - Candidatus Nitrosopumilus sediminis
KEGG pathway nir01320
Organism: Candidatus Nitrosopumilus sediminis (Prokaryotes > Archaea > Nitrososphaerota > Nitrosopumilus)
Genes are placed on KEGG's reference pathway by orthology. The organism may not use every step.
Class: Pathway map

Assimilatory sulfate reduction, sulfate => H2S (module M00176, complete in this genome)
(1) Sulfate => Adenylyl sulfate. ATP + Sulfate <=> Diphosphate + Adenylyl sulfate (R00529, EC 2.7.7.4). Catalysed by sulfate adenylyltransferase: NSED_09875.
(2) Adenylyl sulfate => 3'-Phosphoadenylyl sulfate. ATP + Adenylyl sulfate <=> ADP + 3'-Phosphoadenylyl sulfate (R00509, EC 2.7.1.25). Catalysed by adenylylsulfate kinase: NSED_09755.
(3) 3'-Phosphoadenylyl sulfate => Sulfite. Thioredoxin + 3'-Phosphoadenylyl sulfate <=> Thioredoxin disulfide + Sulfite + Adenosine 3',5'-bisphosphate (R02021, EC 1.8.4.8). Catalysed by phosphoadenosine phosphosulfate reductase: NSED_09870.
(4) Sulfite => Hydrogen sulfide. Hydrogen sulfide + 6 Oxidized ferredoxin + 3 H2O <=> Sulfite + 6 Reduced ferredoxin + 6 H+ (R00859, EC 1.8.7.1). Catalysed by sulfite reductase (ferredoxin): NSED_03430.

Further reactions
Hydrogen sulfide => L-Cysteine. O-Acetyl-L-serine + Hydrogen sulfide <=> L-Cysteine + Acetate (R00897, EC 2.5.1.47). Catalysed by cysteine synthase: NSED_08340.

Modules complete in this genome
Assimilatory sulfate reduction, sulfate => H2S (M00176)
